One subsystem of Path2Models BMID000000141685, a genome-scale metabolic model of Vibrio furnissii (strain DSM 14383 / NCTC 11218): 31 reactions and 82 genes.
The model assigns no subsystems; reactions are grouped by the KEGG pathway of their KEGG reaction, so a group may be only a fragment of its pathway. Arrows are two-way because the pipeline did not curate directions.

1. D-fructose-1,6-bisphosphate D-glyceraldehyde-3-phosphate-lyase (glycerone-phosphate-forming), EC 4.1.2.13
   D-fructofuranose 1,6-bisphosphate(4-) <-> D-glyceraldehyde 3-phosphate + glycerone phosphate  (intracellular)
   Genes: vfu_A03035 or MetaCyc_GHFS_2997_MONOMER

2. ATP:glycerone phosphotransferase, EC 2.7.1.29
   H(+) + ADP + glycerone phosphate <-> ATP + glycerone  (intracellular)
   Genes: vfu_B00883 or vfu_B00884 or MetaCyc_GHFS_3963_MONOMER

3. ATP:D-fructose-6-phosphate 1-phosphotransferase, EC 2.7.1.11
   H(+) + D-fructofuranose 1,6-bisphosphate(4-) + ADP <-> ATP + beta-D-fructofuranose 6-phosphate(2-)  (intracellular)
   Genes: vfu_A00576 or vfu_A00577 or vfu_A00720 or MetaCyc_GHFS_581_MONOMER

4. D-Fructose-1,6-bisphosphate 1-phosphohydrolase, EC 3.1.3.11
   H2O + D-fructofuranose 1,6-bisphosphate(4-) <-> beta-D-fructofuranose 6-phosphate(2-) + phosphate  (intracellular)
   Genes: vfu_A00577 or vfu_A00720 or vfu_A00576 or MetaCyc_GHFS_582_MONOMER or MetaCyc_GHFS_722_MONOMER

5. 3-Phosphoserine:2-oxoglutarate aminotransferase, EC 2.6.1.52
   2-oxoglutarate + O-phospho-L-serine <-> 3-phospho-hydroxypyruvate + L-glutamate  (intracellular)
   Genes: vfu_A02295 or MetaCyc_GHFS_2269_MONOMER

6. 3-Phospho-D-glycerate:NAD+ 2-oxidoreductase, EC 1.1.1.95
   H(+) + NADH(2-) + 3-phospho-hydroxypyruvate <-> 3-phospho-D-glycerate + NAD(+)  (intracellular)
   Genes: vfu_A00816 or vfu_B00089 or MetaCyc_GHFS_817_MONOMER

7. 2-Phospho-D-glycerate 2,3-phosphomutase, EC 5.4.2.1, 5.4.2.4
   3-phospho-D-glycerate <-> 2-phospho-D-glycerate  (intracellular)
   Genes: vfu_A00030 or vfu_A02108 or vfu_B01414 or MetaCyc_GHFS_36_MONOMER

8. 2-phospho-D-glycerate hydro-lyase (phosphoenolpyruvate-forming), EC 4.2.1.11
   H2O + phosphoenolpyruvate <-> 2-phospho-D-glycerate  (intracellular)
   Genes: vfu_A00846 or MetaCyc_GHFS_846_MONOMER

9. ATP:(R)-glycerate 2-phosphotransferase, EC 2.7.1.165, 2.7.1.31
   H(+) + 2-phospho-D-glycerate + ADP <-> D-glycerate + ATP  (intracellular)
   Genes: MetaCyc_GHFS_3687_MONOMER or MetaCyc_GHFS_4272_MONOMER

10. (S)-malate:NAD+ oxidoreductase, EC 1.1.1.299, 1.1.1.37, 1.1.1.38
   H(+) + NADH(2-) + oxaloacetate <-> NAD(+) + (S)-malate  (intracellular)
   Genes: vfu_A03084 or MetaCyc_GHFS_589_MONOMER or MetaCyc_GHFS_2164_MONOMER

11. (S)-Malate:CoA ligase (ADP-forming), EC 6.2.1.9
   CoA + ATP + (S)-malate <-> (S)-malyl-CoA + ADP + phosphate  (intracellular)
   Genes: MetaCyc_GHFS_1251_MONOMER

12. (3S)-3-carboxy-3-hydroxypropanoyl-CoA glyoxylate-lyase (acetyl-CoA-forming), EC 4.1.3.24
   acetyl-CoA(4-) + glyoxylate <-> (S)-malyl-CoA  (intracellular)

13. Formate:NAD+ oxidoreductase, EC 1.2.1.2
   formate + NAD(+) <-> NADH(2-) + CO(2)  (intracellular)
   Genes: vfu_A01884 or vfu_A01885 or vfu_A01886 or vfu_A02052 or vfu_B01035 or MetaCyc_GHFS_4103_MONOMER or MetaCyc_GHFS_1875_MONOMER or MetaCyc_GHFS_1876_MONOMER or MetaCyc_GHFS_1877_MONOMER or MetaCyc_GHFS_2036_MONOMER

14. phosphate:oxaloacetate carboxy-lyase (adding phosphate;phosphoenolpyruvate-forming), EC 4.1.1.31
   H(+) + oxaloacetate + phosphate <-> CO(2) + H2O + phosphoenolpyruvate  (intracellular)
   Genes: vfu_A00618 or vfu_A00506

15. pyruvate:ferredoxin 2-oxidoreductase (CoA-acetylating), EC 1.2.7.-, 1.2.7.1
   H(+) + CO(2) + reduced ferredoxin + acetyl-CoA(4-) <-> CoA + oxidized ferredoxin + pyruvate  (intracellular)
   Genes: vfu_A00327 or vfu_A00880 or vfu_A00881 or vfu_A00882 or vfu_A02584 or vfu_B00911 or vfu_B01463 or vfu_B01464 or vfu_B01465

16. ATP:pyruvate,water phosphotransferase, EC 2.7.9.2
   H2O + pyruvate + ATP <-> 2 H(+) + AMP + phosphoenolpyruvate + phosphate  (intracellular)
   Genes: vfu_A01946 or vfu_B00818 or vfu_A01324 or vfu_A03026 or MetaCyc_GHFS_3903_MONOMER or MetaCyc_GHFS_1935_MONOMER

17. formate:NADP+ oxidoreductase, EC 1.2.1.2, 1.2.1.43
   formate + NADP(+) <-> CO(2) + NADPH  (intracellular)
   Genes: vfu_A01884 or vfu_A01885 or vfu_A01886 or vfu_A02052 or vfu_B01035 or MetaCyc_GHFS_4103_MONOMER or MetaCyc_GHFS_1875_MONOMER or MetaCyc_GHFS_1876_MONOMER or MetaCyc_GHFS_1877_MONOMER or MetaCyc_GHFS_2036_MONOMER or MetaCyc_GHFS_2674_MONOMER

18. S-(hydroxymethyl)glutathione dehydrogenase, EC 1.-.-.-, 1.1.1.284
   H(+) + NADH(2-) + S-formylglutathionate(1-) <-> S-(hydroxymethyl)glutathione(1-) + NAD(+)  (intracellular)
   Genes: vfu_A02719

19. S-(hydroxymethyl)glutathione synthase, EC 4.4.1.22
   formaldehyde + glutathione <-> S-(hydroxymethyl)glutathione(1-)  (intracellular)

20. methanol:NAD+ oxidoreductase, EC 1.1.1.244
   H(+) + NADH(2-) + formaldehyde <-> methanol + NAD(+)  (intracellular)
   Genes: vfu_A02021

21. Methanol:oxygen oxidereductase, EC 1.1.3.13
   hydrogen peroxide + formaldehyde <-> methanol + dioxygen  (intracellular)
   Genes: vfu_A02021

22. methanol:ferricytochrome-c oxidoreductase, EC 1.1.2.7
   2 H(+) + 2 ferrocytochrome c + formaldehyde <-> methanol + 2 ferricytochrome c  (intracellular)
   Genes: vfu_A02021

23. O-phospho-L-serine phosphohydrolase, EC 3.1.3.2, 3.1.3.26, 3.1.3.3, 3.1.3.8
   H2O + O-phospho-L-serine <-> L-serine + phosphate  (intracellular)
   Genes: vfu_A02875 or MetaCyc_GHFS_2835_MONOMER

24. L-Serine:glyoxylate aminotransferase, EC 2.6.1.45
   L-serine + glyoxylate <-> glycine + 3-hydroxypyruvate  (intracellular)
   Genes: vfu_A03125 or vfu_A02660 or vfu_B01364 or MetaCyc_GHFS_3093_MONOMER

25. 5,10-Methylenetetrahydrofolate:glycine hydroxymethyltransferase, EC 2.1.2.1
   (6R)-5,10-methylenetetrahydrofolate + H2O + glycine <-> L-serine + (6S)-5,6,7,8-tetrahydrofolate  (intracellular)
   Genes: vfu_A02660 or vfu_B01364 or vfu_B01366 or MetaCyc_GHFS_4180_MONOMER or MetaCyc_GHFS_4416_MONOMER or MetaCyc_GHFS_2622_MONOMER

26. 5,10-methylenetetrahydromethanopterin:glycine hydroxymethyltransferase, EC 2.1.2.-, 2.1.2.1
   H2O + glycine + 5,10-methylenetetrahydromethanopterin(3-) <-> L-serine + 5,6,7,8-tetrahydromethanopterin(3-)  (intracellular)
   Genes: vfu_A02660 or vfu_B01364

27. acetyl-CoA:phosphate acetyltransferase, EC 2.3.1.8
   CoA + acetyl phosphate(2-) <-> acetyl-CoA(4-) + phosphate  (intracellular)
   Genes: vfu_A00324 or vfu_A01541 or MetaCyc_GHFS_1546_MONOMER

28. Acetate:CoA ligase (AMP-forming), EC 6.2.1.1
   diphosphate(3-) + AMP + acetyl-CoA(4-) <-> CoA + acetate + ATP  (intracellular)
   Genes: vfu_A00066 or MetaCyc_GHFS_3746_MONOMER or MetaCyc_GHFS_79_MONOMER

29. ATP:acetate phosphotransferase, EC 2.7.2.1, 2.7.2.15
   acetyl phosphate(2-) + ADP <-> acetate + ATP  (intracellular)
   Genes: vfu_A01542 or vfu_B00489 or MetaCyc_GHFS_3595_MONOMER or MetaCyc_GHFS_1547_MONOMER

30. S-Formylglutathione hydrolase, EC 3.1.2.12
   H2O + S-formylglutathionate(1-) <-> H(+) + formate + glutathione  (intracellular)
   Genes: vfu_A02720 or MetaCyc_GHFS_2682_MONOMER

31. methylamine:amicyanin oxidoreductase (deaminating), EC 1.4.9.1
   NH4(+) + a reduced amicyanin + formaldehyde <-> Amicyanin + H2O + methylammonium  (intracellular)
   Genes: vfu_A02015 or vfu_A02018

Genes: vfu_A03035, MetaCyc_GHFS_2997_MONOMER, vfu_A00846, MetaCyc_GHFS_846_MONOMER, vfu_A00030, vfu_A02108, vfu_B01414, MetaCyc_GHFS_36_MONOMER, vfu_A00576, vfu_A00577, vfu_A00720, MetaCyc_GHFS_581_MONOMER, MetaCyc_GHFS_582_MONOMER, MetaCyc_GHFS_722_MONOMER, vfu_A00066, MetaCyc_GHFS_3746_MONOMER, MetaCyc_GHFS_79_MONOMER, vfu_A03084, MetaCyc_GHFS_589_MONOMER, MetaCyc_GHFS_2164_MONOMER, vfu_A03125, vfu_A02660, vfu_B01364, MetaCyc_GHFS_3093_MONOMER, vfu_A00816, vfu_B00089, MetaCyc_GHFS_817_MONOMER, vfu_A02295, MetaCyc_GHFS_2269_MONOMER, vfu_A02875, MetaCyc_GHFS_2835_MONOMER, vfu_B01366, MetaCyc_GHFS_4180_MONOMER, MetaCyc_GHFS_4416_MONOMER, MetaCyc_GHFS_2622_MONOMER, vfu_A00324, vfu_A01541, MetaCyc_GHFS_1546_MONOMER, vfu_A01542, vfu_B00489, MetaCyc_GHFS_3595_MONOMER, MetaCyc_GHFS_1547_MONOMER, vfu_B00883, vfu_B00884, MetaCyc_GHFS_3963_MONOMER, vfu_A00618, vfu_A00506, vfu_A01946, vfu_B00818, vfu_A01324, vfu_A03026, MetaCyc_GHFS_3903_MONOMER, MetaCyc_GHFS_1935_MONOMER, vfu_A01884, vfu_A01885, vfu_A01886, vfu_A02052, vfu_B01035, MetaCyc_GHFS_4103_MONOMER, MetaCyc_GHFS_1875_MONOMER, MetaCyc_GHFS_1876_MONOMER, MetaCyc_GHFS_1877_MONOMER, MetaCyc_GHFS_2036_MONOMER, vfu_A02720, MetaCyc_GHFS_2682_MONOMER, vfu_A02719, vfu_A02015, vfu_A02018, vfu_A02021, vfu_A00327, vfu_A00880, vfu_A00881, vfu_A00882, vfu_A02584, vfu_B00911, vfu_B01463, vfu_B01464, vfu_B01465, MetaCyc_GHFS_2674_MONOMER, MetaCyc_GHFS_3687_MONOMER, MetaCyc_GHFS_4272_MONOMER, MetaCyc_GHFS_1251_MONOMER

Subsystem: Methane metabolism